One subsystem of ecModel_batch (SysBioChalmers/EnzymeConstrained_humanModels), a genome-scale metabolic model of Homo sapiens: 21240 reactions and 2308 genes (part 49 of 103).
The model file names no subsystems; reactions are grouped by the subsystem or pathway that their identifiers have in BiGG, VMH, KEGG or MetaCyc, so a group may be only a fragment of its pathway.

reaction | equation | compartment | EC | gene rule | PMID
(No3) | 0.000298686 prot_Q8TDX6 [extracellular] + pmet_HMR_7536 [Golgi apparatus] => chondroitin sulfate D (GlcNAc6S-GlcA2S), precursor 4 [Golgi apparatus] + UDP [Golgi apparatus] | several | - | CSGALNACT1 | -
(No4) | 0.000298686 prot_Q8N6G5 [extracellular] + pmet_HMR_7536 [Golgi apparatus] => chondroitin sulfate D (GlcNAc6S-GlcA2S), precursor 4 [Golgi apparatus] + UDP [Golgi apparatus] | several | - | CSGALNACT2 | -
(No5) | 0.00245098 prot_Q70JA7 [extracellular] + pmet_HMR_7536 [Golgi apparatus] => chondroitin sulfate D (GlcNAc6S-GlcA2S), precursor 4 [Golgi apparatus] + UDP [Golgi apparatus] | several | - | CHSY3 | -
(No1) | 1.07687 prot_Q7LGC8 [extracellular] + pmet_HMR_7537 [Golgi apparatus] => chondroitin sulfate D (GlcNAc6S-GlcA2S), precursor 5 [Golgi apparatus] + PAP [Golgi apparatus] | several | - | CHST3 | -
(No2) | 1.07687 prot_Q9NS84 [extracellular] + pmet_HMR_7537 [Golgi apparatus] => chondroitin sulfate D (GlcNAc6S-GlcA2S), precursor 5 [Golgi apparatus] + PAP [Golgi apparatus] | several | - | CHST7 | -
(No3) | 0.000534188 prot_Q7LFX5 [extracellular] + pmet_HMR_7537 [Golgi apparatus] => chondroitin sulfate D (GlcNAc6S-GlcA2S), precursor 5 [Golgi apparatus] + PAP [Golgi apparatus] | several | - | CHST15 | -
(No1) | 55.5556 prot_Q9NRB3 [extracellular] + pmet_HMR_7551 [Golgi apparatus] => chondroitin sulfate E (GalNAc4,6diS-GlcA), precursor 5a [Golgi apparatus] + PAP [Golgi apparatus] | several | - | CHST12 | -
(No2) | 0.000534188 prot_Q8NCH0 [extracellular] + pmet_HMR_7551 [Golgi apparatus] => chondroitin sulfate E (GalNAc4,6diS-GlcA), precursor 5a [Golgi apparatus] + PAP [Golgi apparatus] | several | - | CHST14 | -
(No3) | 55.5556 prot_Q9NPF2 [extracellular] + pmet_HMR_7551 [Golgi apparatus] => chondroitin sulfate E (GalNAc4,6diS-GlcA), precursor 5a [Golgi apparatus] + PAP [Golgi apparatus] | several | - | CHST11 | -
(No4) | 55.5556 prot_Q8NET6 [extracellular] + pmet_HMR_7551 [Golgi apparatus] => chondroitin sulfate E (GalNAc4,6diS-GlcA), precursor 5a [Golgi apparatus] + PAP [Golgi apparatus] | several | - | CHST13 | -
(No1) | 1.07687 prot_Q7LGC8 [extracellular] + pmet_HMR_7552 [Golgi apparatus] => chondroitin sulfate E (GalNAc4,6diS-GlcA), precursor 5b [Golgi apparatus] + PAP [Golgi apparatus] | several | - | CHST3 | -
(No2) | 1.07687 prot_Q9NS84 [extracellular] + pmet_HMR_7552 [Golgi apparatus] => chondroitin sulfate E (GalNAc4,6diS-GlcA), precursor 5b [Golgi apparatus] + PAP [Golgi apparatus] | several | - | CHST7 | -
(No3) | 0.000534188 prot_Q7LFX5 [extracellular] + pmet_HMR_7552 [Golgi apparatus] => chondroitin sulfate E (GalNAc4,6diS-GlcA), precursor 5b [Golgi apparatus] + PAP [Golgi apparatus] | several | - | CHST15 | -
(No1) | 2.00321e-07 prot_P07686 [extracellular] + pmet_HMR_7503 [lysosome] => chondroitin sulfate A (GalNAc4S-GlcA), degradation product 2 [lysosome] + N-acetylgalactosamine [lysosome] + sulfate [lysosome] | several | - | HEXB | -
(No2) | pmet_HMR_7503 [lysosome] + 2.09657e-06 prot_Q12891 [extracellular] => chondroitin sulfate A (GalNAc4S-GlcA), degradation product 2 [lysosome] + N-acetylgalactosamine [lysosome] + sulfate [lysosome] | several | - | HYAL2 | -
(No3) | pmet_HMR_7503 [lysosome] + 2.09657e-06 prot_Q2M3T9 [extracellular] => chondroitin sulfate A (GalNAc4S-GlcA), degradation product 2 [lysosome] + N-acetylgalactosamine [lysosome] + sulfate [lysosome] | several | - | HYAL4 | -
(No4) | pmet_HMR_7503 [lysosome] + 2.09657e-06 prot_Q12794 [extracellular] => chondroitin sulfate A (GalNAc4S-GlcA), degradation product 2 [lysosome] + N-acetylgalactosamine [lysosome] + sulfate [lysosome] | several | - | HYAL1 | -
(No5) | 2.00321e-07 prot_Q8WVB3 [extracellular] + pmet_HMR_7503 [lysosome] => chondroitin sulfate A (GalNAc4S-GlcA), degradation product 2 [lysosome] + N-acetylgalactosamine [lysosome] + sulfate [lysosome] | several | - | HEXD | -
(No6) | pmet_HMR_7503 [lysosome] + 2.09657e-06 prot_O43820 [extracellular] => chondroitin sulfate A (GalNAc4S-GlcA), degradation product 2 [lysosome] + N-acetylgalactosamine [lysosome] + sulfate [lysosome] | several | - | HYAL3 | -
(No7) | 2.00321e-07 prot_P06865 [extracellular] + pmet_HMR_7503 [lysosome] => chondroitin sulfate A (GalNAc4S-GlcA), degradation product 2 [lysosome] + N-acetylgalactosamine [lysosome] + sulfate [lysosome] | several | - | HEXA | -
(No1) | 2.00321e-07 prot_P07686 [extracellular] + pmet_HMR_7504 [lysosome] => chondroitin sulfate A (GalNAc4S-GlcA), degradation product 2 [lysosome] + N-acetylgalactosamine [lysosome] | several | - | HEXB | -
(No2) | 2.00321e-07 prot_Q8WVB3 [extracellular] + pmet_HMR_7504 [lysosome] => chondroitin sulfate A (GalNAc4S-GlcA), degradation product 2 [lysosome] + N-acetylgalactosamine [lysosome] | several | - | HEXD | -
(No3) | 2.00321e-07 prot_P06865 [extracellular] + pmet_HMR_7504 [lysosome] => chondroitin sulfate A (GalNAc4S-GlcA), degradation product 2 [lysosome] + N-acetylgalactosamine [lysosome] | several | - | HEXA | -
(No1) | pmet_HMR_7505 [lysosome] + 1.00644e-06 prot_Q9UEF7 [extracellular] => chondroitin sulfate A (GalNAc4S-GlcA), degradation product 3 [lysosome] + glucuronate [lysosome] | several | - | KL | -
(No2) | pmet_HMR_7505 [lysosome] + 1.00644e-06 prot_P08236 [extracellular] => chondroitin sulfate A (GalNAc4S-GlcA), degradation product 3 [lysosome] + glucuronate [lysosome] | several | - | GUSB | -
(No1) | 2.00321e-07 prot_P07686 [extracellular] + pmet_HMR_7507 [lysosome] => chondroitin sulfate A (GalNAc4S-GlcA), degradation product 5 [lysosome] + N-acetylgalactosamine [lysosome] | several | - | HEXB | -
(No2) | 2.09657e-06 prot_Q12891 [extracellular] + pmet_HMR_7507 [lysosome] => chondroitin sulfate A (GalNAc4S-GlcA), degradation product 5 [lysosome] + N-acetylgalactosamine [lysosome] | several | - | HYAL2 | -
(No3) | 2.09657e-06 prot_Q2M3T9 [extracellular] + pmet_HMR_7507 [lysosome] => chondroitin sulfate A (GalNAc4S-GlcA), degradation product 5 [lysosome] + N-acetylgalactosamine [lysosome] | several | - | HYAL4 | -
(No4) | 2.09657e-06 prot_Q12794 [extracellular] + pmet_HMR_7507 [lysosome] => chondroitin sulfate A (GalNAc4S-GlcA), degradation product 5 [lysosome] + N-acetylgalactosamine [lysosome] | several | - | HYAL1 | -
(No5) | 2.00321e-07 prot_Q8WVB3 [extracellular] + pmet_HMR_7507 [lysosome] => chondroitin sulfate A (GalNAc4S-GlcA), degradation product 5 [lysosome] + N-acetylgalactosamine [lysosome] | several | - | HEXD | -
(No6) | 2.09657e-06 prot_O43820 [extracellular] + pmet_HMR_7507 [lysosome] => chondroitin sulfate A (GalNAc4S-GlcA), degradation product 5 [lysosome] + N-acetylgalactosamine [lysosome] | several | - | HYAL3 | -
(No7) | 2.00321e-07 prot_P06865 [extracellular] + pmet_HMR_7507 [lysosome] => chondroitin sulfate A (GalNAc4S-GlcA), degradation product 5 [lysosome] + N-acetylgalactosamine [lysosome] | several | - | HEXA | -
(No1) | 2.00321e-07 prot_P07686 [extracellular] + pmet_HMR_7515 [lysosome] => chondroitin sulfate B - dermatan sulfate (IdoA2S-GalNAc4S), degradation product 2 [lysosome] + N-acetylgalactosamine [lysosome] + sulfate [lysosome] | several | - | HEXB | -
(No2) | 2.09657e-06 prot_Q12891 [extracellular] + pmet_HMR_7515 [lysosome] => chondroitin sulfate B - dermatan sulfate (IdoA2S-GalNAc4S), degradation product 2 [lysosome] + N-acetylgalactosamine [lysosome] + sulfate [lysosome] | several | - | HYAL2 | -
(No3) | 2.09657e-06 prot_Q2M3T9 [extracellular] + pmet_HMR_7515 [lysosome] => chondroitin sulfate B - dermatan sulfate (IdoA2S-GalNAc4S), degradation product 2 [lysosome] + N-acetylgalactosamine [lysosome] + sulfate [lysosome] | several | - | HYAL4 | -
(No4) | 2.09657e-06 prot_Q12794 [extracellular] + pmet_HMR_7515 [lysosome] => chondroitin sulfate B - dermatan sulfate (IdoA2S-GalNAc4S), degradation product 2 [lysosome] + N-acetylgalactosamine [lysosome] + sulfate [lysosome] | several | - | HYAL1 | -
(No5) | 2.00321e-07 prot_Q8WVB3 [extracellular] + pmet_HMR_7515 [lysosome] => chondroitin sulfate B - dermatan sulfate (IdoA2S-GalNAc4S), degradation product 2 [lysosome] + N-acetylgalactosamine [lysosome] + sulfate [lysosome] | several | - | HEXD | -
(No6) | 2.09657e-06 prot_O43820 [extracellular] + pmet_HMR_7515 [lysosome] => chondroitin sulfate B - dermatan sulfate (IdoA2S-GalNAc4S), degradation product 2 [lysosome] + N-acetylgalactosamine [lysosome] + sulfate [lysosome] | several | - | HYAL3 | -
(No7) | 2.00321e-07 prot_P06865 [extracellular] + pmet_HMR_7515 [lysosome] => chondroitin sulfate B - dermatan sulfate (IdoA2S-GalNAc4S), degradation product 2 [lysosome] + N-acetylgalactosamine [lysosome] + sulfate [lysosome] | several | - | HEXA | -
(No1) | 2.00321e-07 prot_P07686 [extracellular] + pmet_HMR_7516 [lysosome] => chondroitin sulfate B - dermatan sulfate (IdoA2S-GalNAc4S), degradation product 2 [lysosome] + N-acetylgalactosamine [lysosome] | several | - | HEXB | -
(No2) | 2.00321e-07 prot_Q8WVB3 [extracellular] + pmet_HMR_7516 [lysosome] => chondroitin sulfate B - dermatan sulfate (IdoA2S-GalNAc4S), degradation product 2 [lysosome] + N-acetylgalactosamine [lysosome] | several | - | HEXD | -
(No3) | 2.00321e-07 prot_P06865 [extracellular] + pmet_HMR_7516 [lysosome] => chondroitin sulfate B - dermatan sulfate (IdoA2S-GalNAc4S), degradation product 2 [lysosome] + N-acetylgalactosamine [lysosome] | several | - | HEXA | -
(No1) | 1.56318e-07 prot_P10619 [extracellular] + pmet_HMR_7526 [lysosome] => chondroitin sulfate C (GalNAc6S-GlcA), degradation product 1 [lysosome] + sulfate [lysosome] | several | - | CTSA | -
(No2) | 5.18242e-05 prot_P34059 [extracellular] + pmet_HMR_7526 [lysosome] => chondroitin sulfate C (GalNAc6S-GlcA), degradation product 1 [lysosome] + sulfate [lysosome] | several | - | GALNS | -
(No3) | 1.90694e-06 prot_P16278 [extracellular] + pmet_HMR_7526 [lysosome] => chondroitin sulfate C (GalNAc6S-GlcA), degradation product 1 [lysosome] + sulfate [lysosome] | several | - | GLB1 | -
(No4) | 1.20773e-05 prot_Q99519 [extracellular] + pmet_HMR_7526 [lysosome] => chondroitin sulfate C (GalNAc6S-GlcA), degradation product 1 [lysosome] + sulfate [lysosome] | several | - | NEU1 | -
(No1) | 2.00321e-07 prot_P07686 [extracellular] + pmet_HMR_7527 [lysosome] => chondroitin sulfate C (GalNAc6S-GlcA), degradation product 2 [lysosome] + N-acetylgalactosamine [lysosome] + sulfate [lysosome] | several | - | HEXB | -
(No2) | 2.00321e-07 prot_Q8WVB3 [extracellular] + pmet_HMR_7527 [lysosome] => chondroitin sulfate C (GalNAc6S-GlcA), degradation product 2 [lysosome] + N-acetylgalactosamine [lysosome] + sulfate [lysosome] | several | - | HEXD | -
(No3) | 2.00321e-07 prot_P06865 [extracellular] + pmet_HMR_7527 [lysosome] => chondroitin sulfate C (GalNAc6S-GlcA), degradation product 2 [lysosome] + N-acetylgalactosamine [lysosome] + sulfate [lysosome] | several | - | HEXA | -
(No1) | 2.00321e-07 prot_P07686 [extracellular] + pmet_HMR_7528 [lysosome] => chondroitin sulfate C (GalNAc6S-GlcA), degradation product 2 [lysosome] + N-acetylgalactosamine [lysosome] | several | - | HEXB | -
(No2) | 2.00321e-07 prot_Q8WVB3 [extracellular] + pmet_HMR_7528 [lysosome] => chondroitin sulfate C (GalNAc6S-GlcA), degradation product 2 [lysosome] + N-acetylgalactosamine [lysosome] | several | - | HEXD | -
(No3) | 2.00321e-07 prot_P06865 [extracellular] + pmet_HMR_7528 [lysosome] => chondroitin sulfate C (GalNAc6S-GlcA), degradation product 2 [lysosome] + N-acetylgalactosamine [lysosome] | several | - | HEXA | -
(No1) | 1.00644e-06 prot_Q9UEF7 [extracellular] + pmet_HMR_7529 [lysosome] => chondroitin sulfate C (GalNAc6S-GlcA), degradation product 3 [lysosome] + glucuronate [lysosome] | several | - | KL | -
(No2) | 1.00644e-06 prot_P08236 [extracellular] + pmet_HMR_7529 [lysosome] => chondroitin sulfate C (GalNAc6S-GlcA), degradation product 3 [lysosome] + glucuronate [lysosome] | several | - | GUSB | -
(No1) | 1.56318e-07 prot_P10619 [extracellular] + pmet_HMR_7530 [lysosome] => chondroitin sulfate C (GalNAc6S-GlcA), degradation product 4 [lysosome] + sulfate [lysosome] | several | - | CTSA | -
(No2) | 5.18242e-05 prot_P34059 [extracellular] + pmet_HMR_7530 [lysosome] => chondroitin sulfate C (GalNAc6S-GlcA), degradation product 4 [lysosome] + sulfate [lysosome] | several | - | GALNS | -
(No3) | 1.90694e-06 prot_P16278 [extracellular] + pmet_HMR_7530 [lysosome] => chondroitin sulfate C (GalNAc6S-GlcA), degradation product 4 [lysosome] + sulfate [lysosome] | several | - | GLB1 | -
(No4) | 1.20773e-05 prot_Q99519 [extracellular] + pmet_HMR_7530 [lysosome] => chondroitin sulfate C (GalNAc6S-GlcA), degradation product 4 [lysosome] + sulfate [lysosome] | several | - | NEU1 | -
(No1) | 2.00321e-07 prot_P07686 [extracellular] + pmet_HMR_7531 [lysosome] => chondroitin sulfate C (GalNAc6S-GlcA), degradation product 5 [lysosome] + N-acetylgalactosamine [lysosome] + sulfate [lysosome] | several | - | HEXB | -
(No2) | 2.00321e-07 prot_Q8WVB3 [extracellular] + pmet_HMR_7531 [lysosome] => chondroitin sulfate C (GalNAc6S-GlcA), degradation product 5 [lysosome] + N-acetylgalactosamine [lysosome] + sulfate [lysosome] | several | - | HEXD | -
(No3) | 2.00321e-07 prot_P06865 [extracellular] + pmet_HMR_7531 [lysosome] => chondroitin sulfate C (GalNAc6S-GlcA), degradation product 5 [lysosome] + N-acetylgalactosamine [lysosome] + sulfate [lysosome] | several | - | HEXA | -
(No1) | 2.00321e-07 prot_P07686 [extracellular] + pmet_HMR_7532 [lysosome] => chondroitin sulfate C (GalNAc6S-GlcA), degradation product 5 [lysosome] + N-acetylgalactosamine [lysosome] | several | - | HEXB | -
(No2) | 2.00321e-07 prot_Q8WVB3 [extracellular] + pmet_HMR_7532 [lysosome] => chondroitin sulfate C (GalNAc6S-GlcA), degradation product 5 [lysosome] + N-acetylgalactosamine [lysosome] | several | - | HEXD | -
(No3) | 2.00321e-07 prot_P06865 [extracellular] + pmet_HMR_7532 [lysosome] => chondroitin sulfate C (GalNAc6S-GlcA), degradation product 5 [lysosome] + N-acetylgalactosamine [lysosome] | several | - | HEXA | -
(No1) | 1.56318e-07 prot_P10619 [extracellular] + pmet_HMR_7542 [lysosome] => chondroitin sulfate D (GlcNAc6S-GlcA2S), degradation product 1 [lysosome] + sulfate [lysosome] | several | - | CTSA | -
(No2) | 5.18242e-05 prot_P34059 [extracellular] + pmet_HMR_7542 [lysosome] => chondroitin sulfate D (GlcNAc6S-GlcA2S), degradation product 1 [lysosome] + sulfate [lysosome] | several | - | GALNS | -
(No3) | 1.90694e-06 prot_P16278 [extracellular] + pmet_HMR_7542 [lysosome] => chondroitin sulfate D (GlcNAc6S-GlcA2S), degradation product 1 [lysosome] + sulfate [lysosome] | several | - | GLB1 | -
(No4) | 1.20773e-05 prot_Q99519 [extracellular] + pmet_HMR_7542 [lysosome] => chondroitin sulfate D (GlcNAc6S-GlcA2S), degradation product 1 [lysosome] + sulfate [lysosome] | several | - | NEU1 | -
(No1) | 2.00321e-07 prot_P07686 [extracellular] + pmet_HMR_7543 [lysosome] => chondroitin sulfate D (GlcNAc6S-GlcA2S), degradation product 2 [lysosome] + N-acetylgalactosamine [lysosome] + sulfate [lysosome] | several | - | HEXB | -
(No2) | 2.00321e-07 prot_Q8WVB3 [extracellular] + pmet_HMR_7543 [lysosome] => chondroitin sulfate D (GlcNAc6S-GlcA2S), degradation product 2 [lysosome] + N-acetylgalactosamine [lysosome] + sulfate [lysosome] | several | - | HEXD | -
(No3) | 2.00321e-07 prot_P06865 [extracellular] + pmet_HMR_7543 [lysosome] => chondroitin sulfate D (GlcNAc6S-GlcA2S), degradation product 2 [lysosome] + N-acetylgalactosamine [lysosome] + sulfate [lysosome] | several | - | HEXA | -
(No1) | 2.00321e-07 prot_P07686 [extracellular] + pmet_HMR_7544 [lysosome] => chondroitin sulfate D (GlcNAc6S-GlcA2S), degradation product 2 [lysosome] + N-acetylgalactosamine [lysosome] | several | - | HEXB | -
(No2) | 2.00321e-07 prot_Q8WVB3 [extracellular] + pmet_HMR_7544 [lysosome] => chondroitin sulfate D (GlcNAc6S-GlcA2S), degradation product 2 [lysosome] + N-acetylgalactosamine [lysosome] | several | - | HEXD | -
(No3) | 2.00321e-07 prot_P06865 [extracellular] + pmet_HMR_7544 [lysosome] => chondroitin sulfate D (GlcNAc6S-GlcA2S), degradation product 2 [lysosome] + N-acetylgalactosamine [lysosome] | several | - | HEXA | -
(No1) | 1.00644e-06 prot_Q9UEF7 [extracellular] + pmet_HMR_7546 [lysosome] => chondroitin sulfate D (GlcNAc6S-GlcA2S), degradation product 4 [lysosome] + glucuronate [lysosome] | several | - | KL | -
(No2) | 1.00644e-06 prot_P08236 [extracellular] + pmet_HMR_7546 [lysosome] => chondroitin sulfate D (GlcNAc6S-GlcA2S), degradation product 4 [lysosome] + glucuronate [lysosome] | several | - | GUSB | -
(No1) | 1.56318e-07 prot_P10619 [extracellular] + pmet_HMR_7547 [lysosome] => chondroitin sulfate D (GlcNAc6S-GlcA2S), degradation product 5 [lysosome] + sulfate [lysosome] | several | - | CTSA | -
(No2) | 5.18242e-05 prot_P34059 [extracellular] + pmet_HMR_7547 [lysosome] => chondroitin sulfate D (GlcNAc6S-GlcA2S), degradation product 5 [lysosome] + sulfate [lysosome] | several | - | GALNS | -
(No3) | 1.90694e-06 prot_P16278 [extracellular] + pmet_HMR_7547 [lysosome] => chondroitin sulfate D (GlcNAc6S-GlcA2S), degradation product 5 [lysosome] + sulfate [lysosome] | several | - | GLB1 | -
(No4) | 1.20773e-05 prot_Q99519 [extracellular] + pmet_HMR_7547 [lysosome] => chondroitin sulfate D (GlcNAc6S-GlcA2S), degradation product 5 [lysosome] + sulfate [lysosome] | several | - | NEU1 | -
(No1) | 2.00321e-07 prot_P07686 [extracellular] + pmet_HMR_7548 [lysosome] => chondroitin sulfate D (GlcNAc6S-GlcA2S), degradation product 6 [lysosome] + N-acetylgalactosamine [lysosome] + sulfate [lysosome] | several | - | HEXB | -
(No2) | 2.00321e-07 prot_Q8WVB3 [extracellular] + pmet_HMR_7548 [lysosome] => chondroitin sulfate D (GlcNAc6S-GlcA2S), degradation product 6 [lysosome] + N-acetylgalactosamine [lysosome] + sulfate [lysosome] | several | - | HEXD | -
(No3) | 2.00321e-07 prot_P06865 [extracellular] + pmet_HMR_7548 [lysosome] => chondroitin sulfate D (GlcNAc6S-GlcA2S), degradation product 6 [lysosome] + N-acetylgalactosamine [lysosome] + sulfate [lysosome] | several | - | HEXA | -
(No1) | 2.00321e-07 prot_P07686 [extracellular] + pmet_HMR_7549 [lysosome] => chondroitin sulfate D (GlcNAc6S-GlcA2S), degradation product 6 [lysosome] + N-acetylgalactosamine [lysosome] | several | - | HEXB | -
(No2) | 2.00321e-07 prot_Q8WVB3 [extracellular] + pmet_HMR_7549 [lysosome] => chondroitin sulfate D (GlcNAc6S-GlcA2S), degradation product 6 [lysosome] + N-acetylgalactosamine [lysosome] | several | - | HEXD | -
(No3) | 2.00321e-07 prot_P06865 [extracellular] + pmet_HMR_7549 [lysosome] => chondroitin sulfate D (GlcNAc6S-GlcA2S), degradation product 6 [lysosome] + N-acetylgalactosamine [lysosome] | several | - | HEXA | -
(No1) | 2.00321e-07 prot_P07686 [extracellular] + pmet_HMR_7559 [lysosome] => chondroitin sulfate E (GalNAc4,6diS-GlcA), degradation product 3 [lysosome] + N-acetylgalactosamine [lysosome] + 2 sulfate [lysosome] | several | - | HEXB | -
(No2) | 2.09657e-06 prot_Q12891 [extracellular] + pmet_HMR_7559 [lysosome] => chondroitin sulfate E (GalNAc4,6diS-GlcA), degradation product 3 [lysosome] + N-acetylgalactosamine [lysosome] + 2 sulfate [lysosome] | several | - | HYAL2 | -
(No3) | 2.09657e-06 prot_Q2M3T9 [extracellular] + pmet_HMR_7559 [lysosome] => chondroitin sulfate E (GalNAc4,6diS-GlcA), degradation product 3 [lysosome] + N-acetylgalactosamine [lysosome] + 2 sulfate [lysosome] | several | - | HYAL4 | -
(No4) | 2.09657e-06 prot_Q12794 [extracellular] + pmet_HMR_7559 [lysosome] => chondroitin sulfate E (GalNAc4,6diS-GlcA), degradation product 3 [lysosome] + N-acetylgalactosamine [lysosome] + 2 sulfate [lysosome] | several | - | HYAL1 | -
(No5) | 2.00321e-07 prot_Q8WVB3 [extracellular] + pmet_HMR_7559 [lysosome] => chondroitin sulfate E (GalNAc4,6diS-GlcA), degradation product 3 [lysosome] + N-acetylgalactosamine [lysosome] + 2 sulfate [lysosome] | several | - | HEXD | -
(No6) | 2.09657e-06 prot_O43820 [extracellular] + pmet_HMR_7559 [lysosome] => chondroitin sulfate E (GalNAc4,6diS-GlcA), degradation product 3 [lysosome] + N-acetylgalactosamine [lysosome] + 2 sulfate [lysosome] | several | - | HYAL3 | -
(No7) | 2.00321e-07 prot_P06865 [extracellular] + pmet_HMR_7559 [lysosome] => chondroitin sulfate E (GalNAc4,6diS-GlcA), degradation product 3 [lysosome] + N-acetylgalactosamine [lysosome] + 2 sulfate [lysosome] | several | - | HEXA | -
(No1) | 1.56318e-07 prot_P10619 [extracellular] + pmet_HMR_7560 [lysosome] => chondroitin sulfate E (GalNAc4,6diS-GlcA), degradation product 2 [lysosome] + sulfate [lysosome] | several | - | CTSA | -
(No2) | 5.18242e-05 prot_P34059 [extracellular] + pmet_HMR_7560 [lysosome] => chondroitin sulfate E (GalNAc4,6diS-GlcA), degradation product 2 [lysosome] + sulfate [lysosome] | several | - | GALNS | -
(No3) | 1.90694e-06 prot_P16278 [extracellular] + pmet_HMR_7560 [lysosome] => chondroitin sulfate E (GalNAc4,6diS-GlcA), degradation product 2 [lysosome] + sulfate [lysosome] | several | - | GLB1 | -
(No4) | 1.20773e-05 prot_Q99519 [extracellular] + pmet_HMR_7560 [lysosome] => chondroitin sulfate E (GalNAc4,6diS-GlcA), degradation product 2 [lysosome] + sulfate [lysosome] | several | - | NEU1 | -
(No1) | 2.00321e-07 prot_P07686 [extracellular] + pmet_HMR_7561 [lysosome] => chondroitin sulfate E (GalNAc4,6diS-GlcA), degradation product 3 [lysosome] + N-acetylgalactosamine [lysosome] | several | - | HEXB | -
(No2) | 2.00321e-07 prot_Q8WVB3 [extracellular] + pmet_HMR_7561 [lysosome] => chondroitin sulfate E (GalNAc4,6diS-GlcA), degradation product 3 [lysosome] + N-acetylgalactosamine [lysosome] | several | - | HEXD | -
(No3) | 2.00321e-07 prot_P06865 [extracellular] + pmet_HMR_7561 [lysosome] => chondroitin sulfate E (GalNAc4,6diS-GlcA), degradation product 3 [lysosome] + N-acetylgalactosamine [lysosome] | several | - | HEXA | -
(No1) | 1.00644e-06 prot_Q9UEF7 [extracellular] + pmet_HMR_7562 [lysosome] => chondroitin sulfate E (GalNAc4,6diS-GlcA), degradation product 4 [lysosome] + glucuronate [lysosome] | several | - | KL | -
(No2) | 1.00644e-06 prot_P08236 [extracellular] + pmet_HMR_7562 [lysosome] => chondroitin sulfate E (GalNAc4,6diS-GlcA), degradation product 4 [lysosome] + glucuronate [lysosome] | several | - | GUSB | -
(No1) | 2.00321e-07 prot_P07686 [extracellular] + pmet_HMR_7563 [lysosome] => chondroitin sulfate E (GalNAc4,6diS-GlcA), degradation product 7 [lysosome] + N-acetylgalactosamine [lysosome] + 2 sulfate [lysosome] | several | - | HEXB | -
(No2) | 2.00321e-07 prot_Q8WVB3 [extracellular] + pmet_HMR_7563 [lysosome] => chondroitin sulfate E (GalNAc4,6diS-GlcA), degradation product 7 [lysosome] + N-acetylgalactosamine [lysosome] + 2 sulfate [lysosome] | several | - | HEXD | -
(No3) | 2.00321e-07 prot_P06865 [extracellular] + pmet_HMR_7563 [lysosome] => chondroitin sulfate E (GalNAc4,6diS-GlcA), degradation product 7 [lysosome] + N-acetylgalactosamine [lysosome] + 2 sulfate [lysosome] | several | - | HEXA | -
(No1) | 1.56318e-07 prot_P10619 [extracellular] + pmet_HMR_7565 [lysosome] => chondroitin sulfate E (GalNAc4,6diS-GlcA), degradation product 6 [lysosome] + sulfate [lysosome] | several | - | CTSA | -
(No2) | 2.09657e-06 prot_Q12891 [extracellular] + pmet_HMR_7565 [lysosome] => chondroitin sulfate E (GalNAc4,6diS-GlcA), degradation product 6 [lysosome] + sulfate [lysosome] | several | - | HYAL2 | -
(No3) | 2.09657e-06 prot_Q2M3T9 [extracellular] + pmet_HMR_7565 [lysosome] => chondroitin sulfate E (GalNAc4,6diS-GlcA), degradation product 6 [lysosome] + sulfate [lysosome] | several | - | HYAL4 | -
(No4) | 2.09657e-06 prot_Q12794 [extracellular] + pmet_HMR_7565 [lysosome] => chondroitin sulfate E (GalNAc4,6diS-GlcA), degradation product 6 [lysosome] + sulfate [lysosome] | several | - | HYAL1 | -
(No5) | 5.18242e-05 prot_P34059 [extracellular] + pmet_HMR_7565 [lysosome] => chondroitin sulfate E (GalNAc4,6diS-GlcA), degradation product 6 [lysosome] + sulfate [lysosome] | several | - | GALNS | -
(No6) | 1.90694e-06 prot_P16278 [extracellular] + pmet_HMR_7565 [lysosome] => chondroitin sulfate E (GalNAc4,6diS-GlcA), degradation product 6 [lysosome] + sulfate [lysosome] | several | - | GLB1 | -
(No7) | 2.09657e-06 prot_O43820 [extracellular] + pmet_HMR_7565 [lysosome] => chondroitin sulfate E (GalNAc4,6diS-GlcA), degradation product 6 [lysosome] + sulfate [lysosome] | several | - | HYAL3 | -
(No1) | 2.00321e-07 prot_P07686 [extracellular] + pmet_HMR_7566 [lysosome] => chondroitin sulfate E (GalNAc4,6diS-GlcA), degradation product 7 [lysosome] + N-acetylgalactosamine [lysosome] | several | - | HEXB | -
(No2) | 2.00321e-07 prot_Q8WVB3 [extracellular] + pmet_HMR_7566 [lysosome] => chondroitin sulfate E (GalNAc4,6diS-GlcA), degradation product 7 [lysosome] + N-acetylgalactosamine [lysosome] | several | - | HEXD | -
(No3) | 2.00321e-07 prot_P06865 [extracellular] + pmet_HMR_7566 [lysosome] => chondroitin sulfate E (GalNAc4,6diS-GlcA), degradation product 7 [lysosome] + N-acetylgalactosamine [lysosome] | several | - | HEXA | -
(No1) | pmet_HMR_7225 [lysosome] + 7.93651e-05 prot_Q8WWQ2 [extracellular] => L-serine [lysosome] + heparan sulfate, free chain [lysosome] | several | - | HPSE2 | -
(No2) | pmet_HMR_7225 [lysosome] + 7.93651e-05 prot_Q9Y251 [extracellular] => L-serine [lysosome] + heparan sulfate, free chain [lysosome] | several | - | HPSE | -
(No1) | 1.00644e-06 prot_Q9UEF7 [extracellular] + pmet_HMR_7235 [lysosome] => glucuronate [lysosome] + heparan sulfate, degradation product 10 [lysosome] | several | - | KL | -
(No2) | 1.00644e-06 prot_P08236 [extracellular] + pmet_HMR_7235 [lysosome] => glucuronate [lysosome] + heparan sulfate, degradation product 10 [lysosome] | several | - | GUSB | -
(No1) | 1.00644e-06 prot_Q9UEF7 [extracellular] + pmet_HMR_7571 [lysosome] => glucuronate [lysosome] + hyaluronan degradation product 1 [lysosome] | several | - | KL | -
(No2) | 1.00644e-06 prot_P08236 [extracellular] + pmet_HMR_7571 [lysosome] => glucuronate [lysosome] + hyaluronan degradation product 1 [lysosome] | several | - | GUSB | -
(No1) | 2.00321e-07 prot_P07686 [extracellular] + pmet_HMR_7572 [lysosome] => hyaluronan biosynthesis, precursor 1 [lysosome] + N-acetylglucosamine [lysosome] | several | - | HEXB | -
(No2) | 2.00321e-07 prot_Q8WVB3 [extracellular] + pmet_HMR_7572 [lysosome] => hyaluronan biosynthesis, precursor 1 [lysosome] + N-acetylglucosamine [lysosome] | several | - | HEXD | -
(No3) | 2.00321e-07 prot_P06865 [extracellular] + pmet_HMR_7572 [lysosome] => hyaluronan biosynthesis, precursor 1 [lysosome] + N-acetylglucosamine [lysosome] | several | - | HEXA | -
(No1) | 0.00047081 prot_Q11206 [extracellular] + pmet_HMR_7335 [Golgi apparatus] => CMP [Golgi apparatus] + keratan sulfate I biosynthesis, precursor 1 [Golgi apparatus] | several | - | ST3GAL4 | -
(No2) | pmet_HMR_7335 [Golgi apparatus] + 8.68056e-06 prot_Q11203 [extracellular] => CMP [Golgi apparatus] + keratan sulfate I biosynthesis, precursor 1 [Golgi apparatus] | several | - | ST3GAL3 | -
(No1) | 0.000298686 prot_Q8NFL0 [extracellular] + pmet_HMR_7336 [Golgi apparatus] => keratan sulfate I biosynthesis, precursor 2 [Golgi apparatus] + UDP [Golgi apparatus] | several | - | B3GNT7 | -
(No2) | 0.00156937 prot_Q9NY97 [extracellular] + pmet_HMR_7336 [Golgi apparatus] => keratan sulfate I biosynthesis, precursor 2 [Golgi apparatus] + UDP [Golgi apparatus] | several | - | B3GNT2 | -
(No3) | 0.000298686 prot_O43505 [extracellular] + pmet_HMR_7336 [Golgi apparatus] => keratan sulfate I biosynthesis, precursor 2 [Golgi apparatus] + UDP [Golgi apparatus] | several | - | B4GAT1 | -
(No4) | 0.000298686 prot_Q67FW5 [extracellular] + pmet_HMR_7336 [Golgi apparatus] => keratan sulfate I biosynthesis, precursor 2 [Golgi apparatus] + UDP [Golgi apparatus] | several | - | QTGAL | -
(No5) | 0.00156937 prot_Q9C0J1 [extracellular] + pmet_HMR_7336 [Golgi apparatus] => keratan sulfate I biosynthesis, precursor 2 [Golgi apparatus] + UDP [Golgi apparatus] | several | - | B3GNT4 | -
(No6) | 0.000298686 prot_Q7Z7M8 [extracellular] + pmet_HMR_7336 [Golgi apparatus] => keratan sulfate I biosynthesis, precursor 2 [Golgi apparatus] + UDP [Golgi apparatus] | several | - | B3GNT8 | -
(No7) | 0.00156937 prot_Q9Y2A9 [extracellular] + pmet_HMR_7336 [Golgi apparatus] => keratan sulfate I biosynthesis, precursor 2 [Golgi apparatus] + UDP [Golgi apparatus] | several | - | B3GNT3 | -
(No1) | 5.46162e-08 prot_P15291 [extracellular] + pmet_HMR_7337 [Golgi apparatus] => keratan sulfate I biosynthesis, precursor 3 [Golgi apparatus] + UDP [Golgi apparatus] | several | - | B4GALT1 | -
(No2) | 5.46162e-08 prot_O60909 [extracellular] + pmet_HMR_7337 [Golgi apparatus] => keratan sulfate I biosynthesis, precursor 3 [Golgi apparatus] + UDP [Golgi apparatus] | several | - | B4GALT2 | -
(No3) | 5.46162e-08 prot_O43286 [extracellular] + pmet_HMR_7337 [Golgi apparatus] => keratan sulfate I biosynthesis, precursor 3 [Golgi apparatus] + UDP [Golgi apparatus] | several | - | B4GALT5 | -
(No4) | 5.46162e-08 prot_O60512 [extracellular] + pmet_HMR_7337 [Golgi apparatus] => keratan sulfate I biosynthesis, precursor 3 [Golgi apparatus] + UDP [Golgi apparatus] | several | - | B4GALT3 | -
(No1) | 0.000298686 prot_Q8NFL0 [extracellular] + pmet_HMR_7338 [Golgi apparatus] => keratan sulfate I biosynthesis, precursor 4 [Golgi apparatus] + UDP [Golgi apparatus] | several | - | B3GNT7 | -
(No2) | 0.00156937 prot_Q9NY97 [extracellular] + pmet_HMR_7338 [Golgi apparatus] => keratan sulfate I biosynthesis, precursor 4 [Golgi apparatus] + UDP [Golgi apparatus] | several | - | B3GNT2 | -
(No3) | 0.000298686 prot_O43505 [extracellular] + pmet_HMR_7338 [Golgi apparatus] => keratan sulfate I biosynthesis, precursor 4 [Golgi apparatus] + UDP [Golgi apparatus] | several | - | B4GAT1 | -
(No4) | 0.000298686 prot_Q67FW5 [extracellular] + pmet_HMR_7338 [Golgi apparatus] => keratan sulfate I biosynthesis, precursor 4 [Golgi apparatus] + UDP [Golgi apparatus] | several | - | QTGAL | -
(No5) | 0.00156937 prot_Q9C0J1 [extracellular] + pmet_HMR_7338 [Golgi apparatus] => keratan sulfate I biosynthesis, precursor 4 [Golgi apparatus] + UDP [Golgi apparatus] | several | - | B3GNT4 | -
(No6) | 0.000298686 prot_Q7Z7M8 [extracellular] + pmet_HMR_7338 [Golgi apparatus] => keratan sulfate I biosynthesis, precursor 4 [Golgi apparatus] + UDP [Golgi apparatus] | several | - | B3GNT8 | -
(No7) | 0.00156937 prot_Q9Y2A9 [extracellular] + pmet_HMR_7338 [Golgi apparatus] => keratan sulfate I biosynthesis, precursor 4 [Golgi apparatus] + UDP [Golgi apparatus] | several | - | B3GNT3 | -
(No1) | 0.000534188 prot_Q9GZS9 [extracellular] + pmet_HMR_7339 [Golgi apparatus] => keratan sulfate I biosynthesis, precursor 5 [Golgi apparatus] + PAP [Golgi apparatus] | several | - | CHST5 | -
(No2) | 0.000534188 prot_Q8NCG5 [extracellular] + pmet_HMR_7339 [Golgi apparatus] => keratan sulfate I biosynthesis, precursor 5 [Golgi apparatus] + PAP [Golgi apparatus] | several | - | CHST4 | -
(No3) | 0.000534188 prot_Q9Y4C5 [extracellular] + pmet_HMR_7339 [Golgi apparatus] => keratan sulfate I biosynthesis, precursor 5 [Golgi apparatus] + PAP [Golgi apparatus] | several | - | CHST2 | -
(No4) | 0.000534188 prot_Q9GZX3 [extracellular] + pmet_HMR_7339 [Golgi apparatus] => keratan sulfate I biosynthesis, precursor 5 [Golgi apparatus] + PAP [Golgi apparatus] | several | - | CHST6 | -
(No1) | 5.46162e-08 prot_P15291 [extracellular] + pmet_HMR_7340 [Golgi apparatus] => keratan sulfate I biosynthesis, precursor 6 [Golgi apparatus] + UDP [Golgi apparatus] | several | - | B4GALT1 | -
(No2) | 5.46162e-08 prot_O60909 [extracellular] + pmet_HMR_7340 [Golgi apparatus] => keratan sulfate I biosynthesis, precursor 6 [Golgi apparatus] + UDP [Golgi apparatus] | several | - | B4GALT2 | -
(No3) | 5.46162e-08 prot_O43286 [extracellular] + pmet_HMR_7340 [Golgi apparatus] => keratan sulfate I biosynthesis, precursor 6 [Golgi apparatus] + UDP [Golgi apparatus] | several | - | B4GALT5 | -
(No4) | 5.46162e-08 prot_O60512 [extracellular] + pmet_HMR_7340 [Golgi apparatus] => keratan sulfate I biosynthesis, precursor 6 [Golgi apparatus] + UDP [Golgi apparatus] | several | - | B4GALT3 | -
(No1) | 0.000298686 prot_Q8NFL0 [extracellular] + pmet_HMR_7341 [Golgi apparatus] => keratan sulfate I biosynthesis, precursor 7 [Golgi apparatus] + UDP [Golgi apparatus] | several | - | B3GNT7 | -
(No2) | 0.00156937 prot_Q9NY97 [extracellular] + pmet_HMR_7341 [Golgi apparatus] => keratan sulfate I biosynthesis, precursor 7 [Golgi apparatus] + UDP [Golgi apparatus] | several | - | B3GNT2 | -
(No3) | 0.000298686 prot_O43505 [extracellular] + pmet_HMR_7341 [Golgi apparatus] => keratan sulfate I biosynthesis, precursor 7 [Golgi apparatus] + UDP [Golgi apparatus] | several | - | B4GAT1 | -
(No4) | 0.000298686 prot_Q67FW5 [extracellular] + pmet_HMR_7341 [Golgi apparatus] => keratan sulfate I biosynthesis, precursor 7 [Golgi apparatus] + UDP [Golgi apparatus] | several | - | QTGAL | -
(No5) | 0.00156937 prot_Q9C0J1 [extracellular] + pmet_HMR_7341 [Golgi apparatus] => keratan sulfate I biosynthesis, precursor 7 [Golgi apparatus] + UDP [Golgi apparatus] | several | - | B3GNT4 | -
(No6) | 0.000298686 prot_Q7Z7M8 [extracellular] + pmet_HMR_7341 [Golgi apparatus] => keratan sulfate I biosynthesis, precursor 7 [Golgi apparatus] + UDP [Golgi apparatus] | several | - | B3GNT8 | -
(No7) | 0.00156937 prot_Q9Y2A9 [extracellular] + pmet_HMR_7341 [Golgi apparatus] => keratan sulfate I biosynthesis, precursor 7 [Golgi apparatus] + UDP [Golgi apparatus] | several | - | B3GNT3 | -
(No1) | 0.000534188 prot_Q9GZS9 [extracellular] + pmet_HMR_7342 [Golgi apparatus] => keratan sulfate I biosynthesis, precursor 8 [Golgi apparatus] + PAP [Golgi apparatus] | several | - | CHST5 | -
(No2) | 0.000534188 prot_Q8NCG5 [extracellular] + pmet_HMR_7342 [Golgi apparatus] => keratan sulfate I biosynthesis, precursor 8 [Golgi apparatus] + PAP [Golgi apparatus] | several | - | CHST4 | -
(No3) | 0.000534188 prot_Q9Y4C5 [extracellular] + pmet_HMR_7342 [Golgi apparatus] => keratan sulfate I biosynthesis, precursor 8 [Golgi apparatus] + PAP [Golgi apparatus] | several | - | CHST2 | -
(No4) | 0.000534188 prot_Q9GZX3 [extracellular] + pmet_HMR_7342 [Golgi apparatus] => keratan sulfate I biosynthesis, precursor 8 [Golgi apparatus] + PAP [Golgi apparatus] | several | - | CHST6 | -
(No1) | 5.46162e-08 prot_P15291 [extracellular] + pmet_HMR_7343 [Golgi apparatus] => keratan sulfate I biosynthesis, precursor 9 [Golgi apparatus] + UDP [Golgi apparatus] | several | - | B4GALT1 | -
(No2) | 5.46162e-08 prot_O60909 [extracellular] + pmet_HMR_7343 [Golgi apparatus] => keratan sulfate I biosynthesis, precursor 9 [Golgi apparatus] + UDP [Golgi apparatus] | several | - | B4GALT2 | -
(No3) | 5.46162e-08 prot_O43286 [extracellular] + pmet_HMR_7343 [Golgi apparatus] => keratan sulfate I biosynthesis, precursor 9 [Golgi apparatus] + UDP [Golgi apparatus] | several | - | B4GALT5 | -
(No4) | 5.46162e-08 prot_O60512 [extracellular] + pmet_HMR_7343 [Golgi apparatus] => keratan sulfate I biosynthesis, precursor 9 [Golgi apparatus] + UDP [Golgi apparatus] | several | - | B4GALT3 | -
(No1) | 0.000298686 prot_Q8NFL0 [extracellular] + pmet_HMR_7344 [Golgi apparatus] => keratan sulfate I biosynthesis, precursor 10 [Golgi apparatus] + UDP [Golgi apparatus] | several | - | B3GNT7 | -
(No2) | 0.00156937 prot_Q9NY97 [extracellular] + pmet_HMR_7344 [Golgi apparatus] => keratan sulfate I biosynthesis, precursor 10 [Golgi apparatus] + UDP [Golgi apparatus] | several | - | B3GNT2 | -
(No3) | 0.000298686 prot_O43505 [extracellular] + pmet_HMR_7344 [Golgi apparatus] => keratan sulfate I biosynthesis, precursor 10 [Golgi apparatus] + UDP [Golgi apparatus] | several | - | B4GAT1 | -
(No4) | 0.000298686 prot_Q67FW5 [extracellular] + pmet_HMR_7344 [Golgi apparatus] => keratan sulfate I biosynthesis, precursor 10 [Golgi apparatus] + UDP [Golgi apparatus] | several | - | QTGAL | -
(No5) | 0.00156937 prot_Q9C0J1 [extracellular] + pmet_HMR_7344 [Golgi apparatus] => keratan sulfate I biosynthesis, precursor 10 [Golgi apparatus] + UDP [Golgi apparatus] | several | - | B3GNT4 | -
(No6) | 0.000298686 prot_Q7Z7M8 [extracellular] + pmet_HMR_7344 [Golgi apparatus] => keratan sulfate I biosynthesis, precursor 10 [Golgi apparatus] + UDP [Golgi apparatus] | several | - | B3GNT8 | -
(No7) | 0.00156937 prot_Q9Y2A9 [extracellular] + pmet_HMR_7344 [Golgi apparatus] => keratan sulfate I biosynthesis, precursor 10 [Golgi apparatus] + UDP [Golgi apparatus] | several | - | B3GNT3 | -
(No1) | 0.000534188 prot_Q9GZS9 [extracellular] + pmet_HMR_7345 [Golgi apparatus] => keratan sulfate I biosynthesis, precursor 11 [Golgi apparatus] + PAP [Golgi apparatus] | several | - | CHST5 | -
(No2) | 0.000534188 prot_Q8NCG5 [extracellular] + pmet_HMR_7345 [Golgi apparatus] => keratan sulfate I biosynthesis, precursor 11 [Golgi apparatus] + PAP [Golgi apparatus] | several | - | CHST4 | -
(No3) | 0.000534188 prot_Q9Y4C5 [extracellular] + pmet_HMR_7345 [Golgi apparatus] => keratan sulfate I biosynthesis, precursor 11 [Golgi apparatus] + PAP [Golgi apparatus] | several | - | CHST2 | -
(No4) | 0.000534188 prot_Q9GZX3 [extracellular] + pmet_HMR_7345 [Golgi apparatus] => keratan sulfate I biosynthesis, precursor 11 [Golgi apparatus] + PAP [Golgi apparatus] | several | - | CHST6 | -
(No1) | 5.46162e-08 prot_P15291 [extracellular] + pmet_HMR_7346 [Golgi apparatus] => keratan sulfate I biosynthesis, precursor 12 [Golgi apparatus] + UDP [Golgi apparatus] | several | - | B4GALT1 | -
(No2) | 5.46162e-08 prot_O60909 [extracellular] + pmet_HMR_7346 [Golgi apparatus] => keratan sulfate I biosynthesis, precursor 12 [Golgi apparatus] + UDP [Golgi apparatus] | several | - | B4GALT2 | -
(No3) | 5.46162e-08 prot_O43286 [extracellular] + pmet_HMR_7346 [Golgi apparatus] => keratan sulfate I biosynthesis, precursor 12 [Golgi apparatus] + UDP [Golgi apparatus] | several | - | B4GALT5 | -
(No4) | 5.46162e-08 prot_O60512 [extracellular] + pmet_HMR_7346 [Golgi apparatus] => keratan sulfate I biosynthesis, precursor 12 [Golgi apparatus] + UDP [Golgi apparatus] | several | - | B4GALT3 | -

Subsystem: Transport